One subsystem of BiGGr 544404_4, a genome-scale metabolic model of Escherichia coli O157:H7 str. TW14359 (genome 544404.4): 8 reactions and 12 genes.
The model file names no subsystems; reactions are grouped by the subsystem or pathway that their identifiers have in BiGG, VMH, KEGG or MetaCyc, so a group may be only a fragment of its pathway.

1. alanine racemase, EC 5.1.1.1
   L-alanine ⇌ D-alanine  (cytosol)
   Genes: HGFPPMCE_01564 or HGFPPMCE_05141
   Rhea 20249

2. L-alanine transaminase, EC 2.6.1.2
   2-oxoglutarate(2-) + L-alanine ⇌ L-glutamate(1-) + pyruvate  (cytosol)
   Genes: HGFPPMCE_03159 or HGFPPMCE_03338
   Rhea 19453

3. aspartate transaminase, EC 2.6.1.1
   2-oxoglutarate(2-) + L-aspartate(1-) ⇌ L-glutamate(1-) + oxaloacetate(2-)  (cytosol)
   Genes: HGFPPMCE_01022 or HGFPPMCE_05142
   Rhea 21824

4. L-asparaginase, EC 3.5.1.1, 3.5.1.38, 3.5.5.4
   L-asparagine + H2O → L-aspartate(1-) + ammonium  (periplasm)
   Genes: HGFPPMCE_03938
   Rhea 21016

5. L-aspartase, EC 4.3.1.1
   L-aspartate(1-) → fumarate(2-) + ammonium  (cytosol)
   Genes: HGFPPMCE_05232
   Rhea 16601

6. L-asparaginase, EC 3.5.1.1, 3.5.1.38, 3.5.5.4
   L-asparagine + H2O → L-aspartate(1-) + ammonium  (cytosol)
   Genes: HGFPPMCE_02335 or HGFPPMCE_00916
   Rhea 21016

7. asparagine synthetase, EC 6.3.1.1, 6.3.5.4
   L-aspartate(1-) + ATP(4-) + ammonium → adenosine 5'-monophosphate(2-) + L-asparagine + hydron + diphosphate(3-)  (cytosol)
   Genes: HGFPPMCE_04795 or HGFPPMCE_00711
   Rhea 11372

8. asparagine synthase (glutamine-hydrolysing), EC 6.3.5.4
   L-aspartate(1-) + ATP(4-) + L-glutamine + H2O → adenosine 5'-monophosphate(2-) + L-asparagine + L-glutamate(1-) + hydron + diphosphate(3-)  (cytosol)
   Genes: HGFPPMCE_00711
   Rhea 12228

Subsystem: Alanine and Aspartate Metabolism